Atrazine degradation in Streptomyces scabies (strain 87.22)
Subsystem of Path2Models BMID000000140210, a genome-scale metabolic model of Streptomyces scabies (strain 87.22). It holds 4 reactions and 12 genes.
The model assigns no subsystems; reactions are grouped by the KEGG pathway of their KEGG reaction, so a group may be only a fragment of its pathway. Arrows are two-way because the pipeline did not curate directions.

1. Urea amidohydrolase (MNXR5297_i), EC 3.5.1.5
   2 H(+) + urea + H2O <-> CO(2) + 2 NH4(+)  (intracellular)
   Genes: SCAB_26901 or SCAB_26911 or SCAB_78371 or SCAB_78381 or SCAB_78391 or MetaCyc_GJ76_2586_MONOMER or MetaCyc_GJ76_7675_MONOMER or MetaCyc_GJ76_7676_MONOMER or MetaCyc_GJ76_7677_MONOMER

2. urea-1-carboxylate amidohydrolase (MNXR681_i), EC 3.5.1.54
   3 H(+) + urea-1-carboxylate + H2O <-> 2 CO(2) + 2 NH4(+)  (intracellular)
   Genes: SCAB_73631 or MetaCyc_GJ76_7210_MONOMER

3. 4-(ethylamino)-2-hydroxy-6-(isopropylamino)-1,3,5-triazine ethylaminohydrolase (MNXR60338_i), EC 3.5.99.3
   H2O + 4-amino-6-chloro-1,3,5-triazin-2-ol <-> 2 H(+) + ammelide + Cl(-)  (intracellular)
   Genes: SCAB_18511

4. 4-(Ethylamino)-2-hydroxy-6-(isopropylamino)-1,3,5-triazine ethylaminohydrolase (MNXR6544_i), EC 3.5.99.3
   H(+) + 4-ethylamino-6-isopropylamino-1,3,5-triazin-2-ol + H2O <-> N-isopropylammelide + ethylamine  (intracellular)
   Genes: SCAB_18511

Genes: SCAB_26901, SCAB_26911, SCAB_78371, SCAB_78381, SCAB_78391, MetaCyc_GJ76_2586_MONOMER, MetaCyc_GJ76_7675_MONOMER, MetaCyc_GJ76_7676_MONOMER, MetaCyc_GJ76_7677_MONOMER, SCAB_73631, MetaCyc_GJ76_7210_MONOMER, SCAB_18511